One subsystem of AGORA2 Klebsiella pneumoniae UHKPC04, a genome-scale metabolic model of Klebsiella pneumoniae UHKPC04, version 2.01: 12 reactions and 26 genes.
Reactions are grouped by the subsystem they have in other AGORA2 strains.

- S-Alkyl-L-cysteine S-oxide ⇌ 2-aminoacrylic acid + Alkyl sulfenate in the cytoplasm. S-Alkyl-L-cysteine S-oxide alkyl-sulfenate-lyase, encoded by HK33_RS01860 or WP_004149836.1 or WP_004150915.1 or WP_002882943.1.
- 2 Aryl thiol + Hydroperoxide ⇌ H2O + alcohol + Oxidized thiol-containing reductant (R-S-S-R) in the cytoplasm. thiol-containing-reductant:hydroperoxide oxidoreductase, encoded by WP_002913805.1 or WP_002890386.1 or WP_002906030.1.
- Acetoacetate + Coenzyme M + NADP+ ⇌ CO2 + NADPH + 2-(2-Oxopropylthio)ethanesulfonate in the cytoplasm. 2-mercaptoethanesulfonate,acetoacetate:NADP+ oxidoreductase, encoded by WP_002898019.1.
- H2O + S-Methyl-3-phospho-1-thio-D-glycerate ⇌ H+ + S-Methyl-1-thio-D-glycerate + phosphate in the cytoplasm. S-Methyl-3-phospho-1-thio-D-glycerate phosphohydrolase, encoded by HK33_RS14965 or WP_002920257.1.
- ATP + GTP + H2O + sulfate → 5-adenylyl sulfate(2-) + GDP + phosphate + Diphosphate in the cytoplasm. Sulfate adenyltransferase (EC 2.7.7.4), encoded by (WP_002915160.1 or HK33_RS16250) and HK33_RS16255.
- 2-Oxoglutarate + O2 + Taurine → Aminoacetaldehyde + CO2 + H+ + Sulfite + Succinate in the cytoplasm. Taurine dioxygenase (EC 1.14.11.17), encoded by HK33_RS23320.
- 5 H+ + 3 NADPH + Sulfite → 3 H2O + Hydrogen sulfide + 3 NADP+ in the cytoplasm. sulfite reductase (NADPH2) (EC 1.8.1.2), encoded by 1284823.3.2140_14.peg or 1284823.3.2141_15.peg.
- 2 Reduced glutathione + thiosulfate(2-) ⇌ Oxidized glutathione + Hydrogen sulfide + Sulfite in the cytoplasm. Thiosulfate thiol sulfurtransferase, encoded by WP_002908867.1.
- hydrogen cyanide + thiosulfate(2-) ⇌ H+ + Sulfite + thiocyanate in the cytoplasm. Thiosulfate Sulfurtransferase (EC 2.8.1.1), encoded by HK33_RS14785.
- Reduced FMN + O2 + Taurine → Aminoacetaldehyde + FMN + H2O + H+ + Sulfite in the cytoplasm. FMN-dependent monooxygenase taurine, encoded by WP_004151832.1 or WP_002898293.1 or HK33_RS19985 or HK33_RS22255 or HK33_RS00690 or WP_002915347.1.
- H2O + Phosphoadenosine phosphosulfate + Reduced thioredoxin → AMP + 2 H+ + phosphate + Sulfite + Oxidized thioredoxin in the cytoplasm. AMP,sulfite:thioredoxin-disulfide oxidoreductase(adenosine-5-phosphosulfate-forming) (EC 1.8.4.10), encoded by unknown gene and HK33_RS16235.
- H+ + NADPH + Oxidized thioredoxin ⇌ NADP+ + Reduced thioredoxin in the cytoplasm. Thioredoxin reductase (EC 1.8.1.9), encoded by HK33_RS02715.

Subsystem: Sulfur metabolism